279808.8 (emmamglass/PATHGENN): Thiamine metabolism
Organism: Staphylococcus haemolyticus JCSC1435
11 reactions and 13 genes.
The model file names no subsystems; reactions are grouped by the subsystem or pathway that their identifiers have in BiGG, VMH, KEGG or MetaCyc, so a group may be only a fragment of its pathway.
Gene identifiers with a prefix, such as shh:ShL2_00832, appear to be sequence matches in KEGG and can belong to other species.

- Toxopyrimidine + ATP ⇌ ADP + H+ + 4-Amino-5-phosphomethyl-2-methylpyrimidine in the cytosol. Hydroxymethylpyrimidine Kinase (Phosphorylating) (EC 2.7.1.49), encoded by shh:ShL2_00832.
- 4-Amino-5-phosphomethyl-2-methylpyrimidine + ATP ⇌ 4-Amino-2-methyl-5-diphosphomethylpyrimidine + ADP in the cytosol. Hydroxymethylpyrimidine Phosphokinase (EC 2.7.4.7), encoded by shh:ShL2_00832.
- H+ + 4-Methyl-5--2-phosphoethyl-thiazole + 4-Amino-2-methyl-5-diphosphomethylpyrimidine ⇌ PPi + Thiamine phosphate in the cytosol. Tmp-Ppase (EC 2.5.1.3), encoded by sha:SH0943.
- Thiamine phosphate + H2O → Thiamin + Phosphate + H+ in the cytosol. Rxnqt-4191.D (EC 3.1.3.-, 3.1.3.100, 3.1.3.2), encoded by sha:SH1694 or llm:llmg_1854 or psuu:Psuf_007680 or leo:AMK43_06765 or sha:SH0401.
- ATP + Thiamin ⇌ AMP + TPP + H+ in the cytosol. Thiamine Pyrophosphokinase (EC 2.7.6.2), encoded by sha:SH1692.
- H2O + TPP ⇌ Phosphate + H+ + Thiamine phosphate in the cytosol. Thiamin Diphosphate Phosphohydrolase (EC 3.6.1.15), encoded by sha:SH1694 or psuu:Psuf_007680 or leo:AMK43_06765.
- ADP + Thiamine phosphate → ATP + Thiamin in the cytosol. ATP:thiamine phosphotransferase (EC 2.7.1.89), encoded by ooi:A6A10_01560.
- 4-Methyl-5--2-hydroxyethyl-thiazole + ATP ⇌ 4-Methyl-5--2-phosphoethyl-thiazole + ADP + H+ in the cytosol. Hydroxyethylthiazole Kinase (EC 2.7.1.50), encoded by sha:SH0942.
- Toxopyrimidine + 4-Methyl-5--2-hydroxyethyl-thiazole → H2O + Thiamin in the cytosol. Thiamin Hydrolase (EC 3.5.99.2), encoded by sha:SH0940.
- (2R,5Z)-4-methyl-5-[2-(phosphonatooxy)ethylidene]-2,5-dihydro-1,3-thiazole-2-carboxylate → 2-(2-Carboxy-4-methylthiazol-5-yl)ethyl phosphate in the cytosol. 2-(2-carboxy-4-methylthiazol-5-yl)ethyl phosphate isomerase (EC 5.3.99.10), encoded by sha:SH0565.
- Glycine → Iminoglycine + 2 H+ in the cytosol. glycine oxidase (EC 1.4.3.19), encoded by sha:SH0564.